One subsystem of 174.80 (emmamglass/PATHGENN), a genome-scale metabolic model of Leptospira borgpetersenii: 3 reactions.
The model file names no subsystems; reactions are grouped by the subsystem or pathway that their identifiers have in BiGG, VMH, KEGG or MetaCyc, so a group may be only a fragment of its pathway.

- Glycerol-3-phosphate + strcoa → CoA + 1-octadecanoyl-sn-glycerol 3-phosphate in the cytosol. Acyl-Coa:Sn-Glycerol-3-Phosphate 1-O-Acyltransferase (EC 2.3.1.15), no gene assigned.
- strcoa + 1-octadecanoyl-sn-glycerol 3-phosphate → (2R)-2,3-bis(octadecanoyloxy)propyl phosphate + CoA in the cytosol. 1-Acylglycerolphosphate Acyltransferase (EC 2.3.1.51), no gene assigned.
- CTP + (2R)-2,3-bis(octadecanoyloxy)propyl phosphate → PPi + CDP-1,2-dioctadecanoylglycerol in the cytosol. Cytidine Diphosphoglyceride Pyrophosphorylase (EC 2.7.7.41), no gene assigned.

Subsystem: superpathway of phospholipid biosynthesis I (bacteria)